One subsystem of 199.901 (emmamglass/Bacterial_Pathogens_GENRE_Database), a genome-scale metabolic model of Campylobacter concisus: 5 reactions and 2 genes.
The model file names no subsystems; reactions are grouped by the subsystem or pathway that their identifiers have in BiGG, VMH, KEGG or MetaCyc, so a group may be only a fragment of its pathway.
Identifiers like sphb:EP837_02941 are KEGG genes, often of other species, which seem to stand in for this genome's matching genes.

reaction | equation | compartment | EC | gene rule | PMID
limonene,NADPH:oxygen oxidoreductase | O2 + (+)-Limonene + NADPH + H+ -> Limonene oxide + H2O + NADP | cytosol | 1.14.13.107 | sphb:EP837_02941 | -
(S)-limonene,NADH:oxygen oxidoreductase | Limonene + NADH + O2 + H+ -> (4S)-Limonene-1,2-epoxide + H2O + NAD | cytosol | 1.14.13.107 | sphb:EP837_02941 | -
Limonene 1,2-Monooxygenase | NADH + O2 + H+ + (+)-Limonene -> H2O + NAD + Limonene oxide | cytosol | 1.14.13.107 | sphb:EP837_02941 | -
(S)-limonene,NADPH:oxygen oxidoreductase | NADPH + O2 + H+ + Limonene -> H2O + NADP + (4S)-Limonene-1,2-epoxide | cytosol | 1.14.13.107 | sphb:EP837_02941 | -
Aldehyde:NAD+ oxidoreductase | Perillaldehyde + H2O + NAD <-> Perillic acid + NADH + 2 H+ | cytosol | 1.2.1.3 | cco:CCC13826_1326 | -

Genes: sphb:EP837_02941, cco:CCC13826_1326

Subsystem: Limonene and pinene degradation